Tryptophan metabolism - Pseudonocardia sp. HH130629-09
KEGG pathway pseh00380
Organism: Pseudonocardia sp. HH130629-09 (Prokaryotes > Bacteria > Actinomycetota > Pseudonocardia)
Projected from a reference pathway through KEGG orthologs, so not all of it need apply to this organism.
Class: Metabolism > Amino acid metabolism

## Reactions
* L-Tryptophan => L-Formylkynurenine. L-Tryptophan + Oxygen <=> L-Formylkynurenine (R00678, EC 1.13.11.11). Catalysed by tryptophan 2,3-dioxygenase: XF36_18090.
* 3-Hydroxy-L-kynurenine => 3-Hydroxyanthranilate. 3-Hydroxy-L-kynurenine + H2O <=> 3-Hydroxyanthranilate + L-Alanine (R02668, EC 3.7.1.3). Catalysed by kynureninase: XF36_18095.
* 3-Hydroxyanthranilate => Cinnavalininate. 2 3-Hydroxyanthranilate + 4 Oxygen <=> Cinnavalininate + 2 Superoxide + 2 Hydrogen peroxide + 2 H+ (R02670, EC 1.11.1.21, 1.11.1.6). Catalysed by catalase: XF36_23305; catalase-peroxidase: XF36_02510.
* Indole-3-acetaldehyde => Indole-3-acetate. Indole-3-acetaldehyde + NAD+ + H2O <=> Indole-3-acetate + NADH + H+ (R02678, EC 1.2.1.3). Catalysed by aldehyde dehydrogenase (NAD+): XF36_03390, XF36_18570, XF36_23890, XF36_16195, XF36_16230, XF36_02715, XF36_26535.
* (Indol-3-yl)acetamide => Indole-3-acetate. (Indol-3-yl)acetamide + H2O <=> Indole-3-acetate + Ammonia (R03096, EC 3.5.1.4). Catalysed by amidase: XF36_16165, XF36_03685, XF36_23360, XF36_27665, XF36_28360, XF36_00760.
* 3-Indoleacetonitrile => (Indol-3-yl)acetamide. (Indol-3-yl)acetamide <=> 3-Indoleacetonitrile + H2O (R04020, EC 4.2.1.84). Catalysed by nitrile hydratase subunit alpha: XF36_03270, XF36_16140, XF36_16155, XF36_20975, XF36_17890; nitrile hydratase subunit beta: XF36_16160, XF36_17895, XF36_03265, XF36_20980.
* L-Formylkynurenine => Formylanthranilate. L-Formylkynurenine + H2O <=> Formylanthranilate + L-Alanine (R03936, EC 3.7.1.3). Catalysed by kynureninase: XF36_18095.
* L-Kynurenine => Anthranilate. L-Kynurenine + H2O <=> Anthranilate + L-Alanine (R00987, EC 3.7.1.3). Catalysed by kynureninase: XF36_18095.
* 3-Hydroxykynurenamine => 4,8-Dihydroxyquinoline. 3-Hydroxykynurenamine + Oxygen <=> 4,8-Dihydroxyquinoline + Ammonia + Hydrogen peroxide (R04907, EC 1.4.3.4). Catalysed by monoamine oxidase: XF36_16920.
* 2-Oxoadipate => Glutaryl-CoA. 2-Oxoadipate + CoA + NAD+ <=> Glutaryl-CoA + CO2 + NADH + H+ (R01933, EC 1.2.1.-). Catalysed by dihydrolipoyl dehydrogenase: XF36_10375, XF36_08770; 2-oxoglutarate dehydrogenase E2 component (dihydrolipoamide succinyltransferase): XF36_06165.
* Glutaryl-CoA => Crotonoyl-CoA. Glutaryl-CoA + Electron-transferring flavoprotein <=> Crotonoyl-CoA + Reduced electron-transferring flavoprotein + CO2 (R02488, EC 1.3.8.6). Catalysed by glutaryl-CoA dehydrogenase: XF36_22480, XF36_09645.
* Crotonoyl-CoA => (S)-3-Hydroxybutanoyl-CoA. (S)-3-Hydroxybutanoyl-CoA <=> Crotonoyl-CoA + H2O (R03026, EC 4.2.1.17). Catalysed by enoyl-CoA hydratase: XF36_04540, XF36_00740, XF36_19155; 3-hydroxyacyl-CoA dehydrogenase / enoyl-CoA hydratase / 3-hydroxybutyryl-CoA epimerase: XF36_22005.
* (S)-3-Hydroxybutanoyl-CoA => Acetoacetyl-CoA. (S)-3-Hydroxybutanoyl-CoA + NAD+ <=> Acetoacetyl-CoA + NADH + H+ (R01975, EC 1.1.1.35). Catalysed by 3-hydroxyacyl-CoA dehydrogenase / enoyl-CoA hydratase / 3-hydroxybutyryl-CoA epimerase: XF36_22005.
* Acetoacetyl-CoA => Acetyl-CoA. 2 Acetyl-CoA <=> CoA + Acetoacetyl-CoA (R00238, EC 2.3.1.9). Catalysed by acetyl-CoA C-acetyltransferase: XF36_20685, XF36_26190, XF36_19280, XF36_24800, XF36_06510, XF36_25965, XF36_22010.
* 5-Hydroxykynurenamine => 4,6-Dihydroxyquinoline. 5-Hydroxykynurenamine + H2O + Oxygen <=> 4,6-Dihydroxyquinoline + Ammonia + Hydrogen peroxide + H2O (R04908, EC 1.4.3.4). Catalysed by monoamine oxidase: XF36_16920.
* Serotonin => 5-Hydroxyindoleacetaldehyde. Serotonin + H2O + Oxygen <=> 5-Hydroxyindoleacetaldehyde + Ammonia + Hydrogen peroxide (R02908, EC 1.4.3.4). Catalysed by monoamine oxidase: XF36_16920.
* 5-Hydroxyindoleacetaldehyde => 5-Hydroxyindoleacetate. 5-Hydroxyindoleacetaldehyde + NAD+ + H2O <=> 5-Hydroxyindoleacetate + H+ + NADH (R04903, EC 1.2.1.3). Catalysed by aldehyde dehydrogenase (NAD+): XF36_03390, XF36_18570, XF36_23890, XF36_16195, XF36_16230, XF36_02715, XF36_26535.
* Tryptamine => Indole-3-acetaldehyde. Tryptamine + H2O + Oxygen <=> Indole-3-acetaldehyde + Ammonia + Hydrogen peroxide (R02173, EC 1.4.3.4). Catalysed by monoamine oxidase: XF36_16920.
